Butanoate metabolism in Salmonella enterica subsp enterica serovar Bareilly str 07 0873
Subsystem of AGORA2 Salmonella enterica subsp enterica serovar Bareilly str 07 0873, a genome-scale metabolic model of Salmonella enterica subsp enterica serovar Bareilly str 07 0873, version 2.01. It holds 11 reactions and 11 genes.

- (S)-3-hydroxybutanoyl-CoA(4-) <=> (R)-3-hydroxybutanoyl-CoA(4-) in the cytosol. (S)-3-Hydroxybutanoyl-coa[c] 3-epimerase (EC 5.1.2.3), encoded by (L091_RS0105905 or L091_RS0115875) or (L091_RS0105905 or L091_RS0115875).
- (R)-3-hydroxybutyrate + Nicotinamide adenine dinucleotide <=> Acetoacetate + proton + Nicotinamide adenine dinucleotide - reduced in the cytosol. (R)-3-Hydroxybutanoate:NAD+ oxidoreductase (EC 1.1.1.30), encoded by L091_RS0111245.
- Acetoacetyl-CoA + Acetate <=> Acetoacetate + Acetyl-CoA in the cytosol. Acetyl-CoA:acetoacetyl-CoA transferase, reversible (EC 2.8.3.8), encoded by L091_RS0106465 and L091_RS0106465.
- 4-Hydroxybutanoate + Acetyl-CoA <=> 4-Hydroxybutyryl-CoA + Acetate in the cytosol. acetyl-CoA: 4-hydroxybutanoate CoA transferase (EC 2.8.3.-), encoded by L091_RS0122980.
- Acetate + Butanoyl-CoA <=> Acetyl-CoA + Butyrate in the cytosol. Acetyl-CoA:butyrate-CoA transferase, reversible (EC 2.8.3.8), encoded by L091_RS0106465 and L091_RS0106465.
- Glutaconoyl-CoA <=> crotonoyl-CoA(4-) + Carbon dioxide in the cytosol. Glutaconyl-1-CoA carboxy-lyase, encoded by WP_001180864.1.
- crotonoyl-CoA(4-) + proton + Nicotinamide adenine dinucleotide - reduced <=> Butanoyl-CoA + Nicotinamide adenine dinucleotide in the cytosol. acyl-CoA dehydrogenase (butanoyl-CoA) (EC 1.3.8.1), encoded by L091_RS0117670.
- Flavin adenine dinucleotide oxidized + glutaryl-CoA(5-) + proton => crotonoyl-CoA(4-) + Carbon dioxide + Flavin adenine dinucleotide reduced in the cytosol. glutaryl-CoA dehydrogenase (EC 1.3.8.6), no gene assigned.
- Hydroxymethylglutaryl-CoA => Acetoacetate + Acetyl-CoA in the cytosol. Hydroxymethylglutaryl-CoA lyase (EC 4.1.3.4), encoded by L091_RS0122970.
- Water + Nicotinamide adenine dinucleotide + Succinic semialdehyde <=> 2 proton + Nicotinamide adenine dinucleotide - reduced + Succinate in the cytosol. succinate-semialdehyde dehydrogenase (NAD), reversible (EC 1.2.1.16, 1.2.1.24), encoded by L091_RS0120290 or L091_RS0100475.
- Water + Nicotinamide adenine dinucleotide phosphate + Succinic semialdehyde <=> 2 proton + Nicotinamide adenine dinucleotide phosphate - reduced + Succinate in the cytosol. succinate-semialdehyde dehydrogenase (NADP), reversible (EC 1.2.1.16), encoded by L091_RS0106060.